Citrate cycle (TCA cycle) in Porphyromonas gingivalis (strain ATCC 33277 / DSM 20709 / JCM 12257)
Subsystem of Path2Models BMID000000141833, a genome-scale metabolic model of Porphyromonas gingivalis (strain ATCC 33277 / DSM 20709 / JCM 12257). It holds 19 reactions and 19 genes.
The model assigns no subsystems; reactions are grouped by the KEGG pathway of their KEGG reaction, so a group may be only a fragment of its pathway. Arrows are two-way because the pipeline did not curate directions.

1. Succinate:ubiquinone oxidoreductase (MNXR35686_i), EC 1.3.5.1
   succinate(2-) + Ubiquinone ⇌ Ubiquinol + fumarate(2-)  (intracellular)
   Genes: PGN_RS02365 [PGN_0496] or PGN_RS02370 [PGN_0497] or PGN_RS02375 [PGN_0498]

2. (S)-malate hydro-lyase (fumarate-forming) (MNXR2338_i), EC 4.2.1.2
   H2O + fumarate(2-) ⇌ (S)-malate  (intracellular)
   Genes: PGN_RS04265 [PGN_0893] or MetaCyc_GC9J_922_MONOMER

3. (S)-malate:NAD+ oxidoreductase (MNXR3464_i), EC 1.1.1.299, 1.1.1.37, 1.1.1.38
   H(+) + NADH(2-) + oxaloacetate ⇌ NAD(+) + (S)-malate  (intracellular)
   Genes: PGN_RS08915 [PGN_1880]

4. enzyme N6-(dihydrolipoyl)lysine:NAD+ oxidoreductase (MNXR60456_i), EC 1.8.1.4
   H(+) + NADH(2-) + Enzyme N6-(lipoyl)lysine ⇌ dihydrolipoylprotein + NAD(+)  (intracellular)
   Genes: lpdA [PGN_0826] or PGN_RS07300 [PGN_1529] or PGN_RS07305 [PGN_1530] or PGN_RS08325 [PGN_1752] or PGN_RS08330 [PGN_1753] or PGN_RS08340 [PGN_1755] or PGN_RS08345 [PGN_1756]

5. succinyl-CoA:enzyme N6-(dihydrolipoyl)lysine S-succinyltransferase (MNXR15076_i), EC 2.3.1.61
   dihydrolipoylprotein + succinyl-CoA(5-) ⇌ CoA + [Dihydrolipoyllysine-residue succinyltransferase] S-succinyldihydrolipoyllysine  (intracellular)
   Genes: lpdA [PGN_0826] or PGN_RS07300 [PGN_1529] or PGN_RS07305 [PGN_1530] or PGN_RS08325 [PGN_1752] or PGN_RS08330 [PGN_1753] or PGN_RS08340 [PGN_1755] or PGN_RS08345 [PGN_1756]

6. R03316 (MNXR59473_i), EC 1.2.4.2
   [Dihydrolipoyllysine-residue succinyltransferase] S-succinyldihydrolipoyllysine + Thiamine diphosphate ⇌ 3-Carboxy-1-hydroxypropyl-ThPP + Enzyme N6-(lipoyl)lysine  (intracellular)
   Genes: lpdA [PGN_0826] or PGN_RS07300 [PGN_1529] or PGN_RS07305 [PGN_1530] or PGN_RS08325 [PGN_1752] or PGN_RS08330 [PGN_1753] or PGN_RS08340 [PGN_1755] or PGN_RS08345 [PGN_1756]

7. R00621 (MNXR59171_i), EC 1.2.4.2
   2 H(+) + 2-oxoglutarate + Thiamine diphosphate ⇌ CO(2) + 3-Carboxy-1-hydroxypropyl-ThPP  (intracellular)
   Genes: lpdA [PGN_0826] or PGN_RS07300 [PGN_1529] or PGN_RS07305 [PGN_1530] or PGN_RS08325 [PGN_1752] or PGN_RS08330 [PGN_1753] or PGN_RS08340 [PGN_1755] or PGN_RS08345 [PGN_1756]

8. ATP:oxaloacetate carboxy-lyase (transphosphorylating;phosphoenolpyruvate-forming) (MNXR4383_i), EC 4.1.1.49
   CO(2) + ADP + phosphoenolpyruvate ⇌ ATP + oxaloacetate  (intracellular)
   Genes: pckA [PGN_0434] or MetaCyc_GC9J_449_MONOMER

9. Pyruvate:carbon-dioxide ligase (ADP-forming) (MNXR4112_i), EC 6.4.1.1
   pyruvate + ATP + bicarbonate ⇌ H(+) + oxaloacetate + ADP + phosphate  (intracellular)
   Genes: PGN_RS01680 [PGN_0351] or PGN_RS02405 [PGN_0504] or MetaCyc_GC9J_364_MONOMER

10. GTP:oxaloacetate carboxy-lyase (adding GTP;phosphoenolpyruvate-forming) (MNXR55831_i), EC 4.1.1.32
   H(+) + oxaloacetate + GTP ⇌ CO(2) + GDP(2-) + phosphoenolpyruvate  (intracellular)
   Genes: pckA [PGN_0434] or MetaCyc_GC9J_449_MONOMER

11. 2-oxoglutarate:ferredoxin oxidoreductase (decarboxylating) (MNXR3972_i), EC 1.2.7.3
   2 H(+) + CO(2) + 2 reduced ferredoxin + succinyl-CoA(5-) ⇌ CoA + 2 oxidized ferredoxin + 2-oxoglutarate  (intracellular)
   Genes: PGN_RS07300 [PGN_1529] or PGN_RS07305 [PGN_1530] or PGN_RS08325 [PGN_1752] or PGN_RS08330 [PGN_1753] or PGN_RS08340 [PGN_1755] or PGN_RS08345 [PGN_1756] or lpdA [PGN_0826]

12. oxalosuccinate carboxy-lyase (2-oxoglutarate-forming) (MNXR5404_i), EC 1.1.1.41, 1.1.1.42, 4.1.1.-
   H(+) + oxalatosuccinate(3-) ⇌ CO(2) + 2-oxoglutarate  (intracellular)

13. pyruvate:ferredoxin 2-oxidoreductase (CoA-acetylating) (MNXR56605_i), EC 1.2.7.-, 1.2.7.1
   H(+) + CO(2) + reduced ferredoxin + acetyl-CoA(4-) ⇌ CoA + oxidized ferredoxin + pyruvate  (intracellular)
   Genes: lpdA [PGN_0826] or nifJ [PGN_1418]

14. pyruvate:thiamin diphosphate acetaldehydetransferase (decarboxylating) (MNXR59103_i), EC 1.2.4.1, 2.2.1.6, 4.1.1.1
   H(+) + H(+) + pyruvate + Thiamine diphosphate ⇌ CO(2) + 2-Hydroxyethyl-ThPP  (intracellular)
   Genes: lpdA [PGN_0826]

15. R03270 (MNXR59470_i), EC 1.2.4.1
   H(+) + [Dihydrolipoyllysine-residue acetyltransferase] S-acetyldihydrolipoyllysine + Thiamine diphosphate ⇌ 2-Hydroxyethyl-ThPP + Enzyme N6-(lipoyl)lysine  (intracellular)
   Genes: lpdA [PGN_0826]

16. ITP:oxaloacetate carboxy-lyase (adding ITP; phosphoenolpyruvate-forming) (MNXR57656_i), EC 4.1.1.32, 4.1.1.49
   H(+) + CO(2) + phosphoenolpyruvate + IDP ⇌ ITP(3-) + oxaloacetate  (intracellular)
   Genes: pckA [PGN_0434]

17. acetyl-CoA:oxaloacetate C-acetyltransferase (thioester-hydrolysing) (MNXR1298_i), EC 2.3.3.1, 2.3.3.3, 4.1.3.7
   H2O + acetyl-CoA(4-) + oxaloacetate ⇌ H(+) + CoA + citrate  (intracellular)

18. citrate hydro-lyase (cis-aconitate-forming) (MNXR443_i), EC 4.2.1.3, 4.2.1.4
   H2O + cis-aconitate(3-) ⇌ citrate  (intracellular)

19. acetyl-CoA:enzyme N6-(dihydrolipoyl)lysine S-acetyltransferase (MNXR15075_i), EC 2.3.1.12
   dihydrolipoylprotein + acetyl-CoA(4-) ⇌ CoA + [Dihydrolipoyllysine-residue acetyltransferase] S-acetyldihydrolipoyllysine  (intracellular)
   Genes: lpdA [PGN_0826]

Genes: lpdA, PGN_RS07300, PGN_RS07305, PGN_RS08325, PGN_RS08330, PGN_RS08340, PGN_RS08345, pckA, MetaCyc_GC9J_449_MONOMER, PGN_RS04265, MetaCyc_GC9J_922_MONOMER, PGN_RS08915, PGN_RS01680, PGN_RS02405, MetaCyc_GC9J_364_MONOMER, nifJ, PGN_RS02365, PGN_RS02370, PGN_RS02375